One subsystem of blankName (JBiaggi/GECKO), a genome-scale metabolic model of Yarrowia lipolytica CLIB122: 41 reactions and 27 genes.

1. DGPP phosphatase
   H2O [vacuolar membrane] + 1,2-diacylglycerol 3-diphosphate [vacuolar membrane] + 0.00230084 prot_Q6CEM4 [cytoplasm] → phosphate [vacuolar membrane] + phosphatidate [vacuolar membrane] + H+_p+1 [vacuolar membrane]
   Genes: YALI0B14531g

2. diacylglycerol pyrophosphate phosphatase
   H2O [vacuolar membrane] + phosphatidate [vacuolar membrane] + 0.00230084 prot_Q6CEM4 [cytoplasm] → phosphate [vacuolar membrane] + diglyceride [vacuolar membrane]
   Genes: YALI0B14531g

3. DAG lipase, mitochondrion
   diglyceride [mitochondrion] + H2O [mitochondrion] + 0.000661608 prot_Q6C3X3 [cytoplasm] → 1-monoglyceride [mitochondrion] + fatty acid [mitochondrion] + H+_p+1 [mitochondrion]
   Genes: YALI0E31515g

4. diacylglycerol pyrophosphate phosphatase
   H2O [endoplasmic reticulum membrane] + phosphatidate [endoplasmic reticulum membrane] + 0.0622622 prot_Q6C7L9 [cytoplasm] → phosphate [endoplasmic reticulum membrane] + diglyceride [endoplasmic reticulum membrane]
   Genes: YALI0D27016g

5. PC diacylglycerol acyltransferase
   phosphatidylcholine [endoplasmic reticulum membrane] + diglyceride [endoplasmic reticulum membrane] + 5823.15 prot_Q6C5M4 [cytoplasm] → triglyceride [endoplasmic reticulum membrane] + 1-acylglycerophosphocholine [endoplasmic reticulum membrane]
   Genes: YALI0E16797g

6. PC diacylglycerol acyltransferase (reversible)
   triglyceride [endoplasmic reticulum membrane] + 1-acylglycerophosphocholine [endoplasmic reticulum membrane] + 5823.15 prot_Q6C5M4 [cytoplasm] → phosphatidylcholine [endoplasmic reticulum membrane] + diglyceride [endoplasmic reticulum membrane]
   Genes: YALI0E16797g

7. diacylglycerol acyltransferase
   diglyceride [endoplasmic reticulum membrane] + acyl-CoA [endoplasmic reticulum membrane] + 17.4484 prot_Q6C3R2 [cytoplasm] → triglyceride [endoplasmic reticulum membrane] + coenzyme A [endoplasmic reticulum membrane]
   Genes: YALI0E32769g

8. diacylglycerol acyltransferase
   diglyceride [endoplasmic reticulum membrane] + acyl-CoA [endoplasmic reticulum membrane] + 0.00345669 prot_Q6C9V5 [cytoplasm] → triglyceride [endoplasmic reticulum membrane] + coenzyme A [endoplasmic reticulum membrane]
   Genes: YALI0D07986g

9. diacylglycerol pyrophosphate phosphatase
   H2O [Golgi membrane] + phosphatidate [Golgi membrane] + 0.00230084 prot_Q6CEM4 [cytoplasm] → phosphate [Golgi membrane] + diglyceride [Golgi membrane]
   Genes: YALI0B14531g

10. glycerol-3-phosphate/dihydroxyacetone phosphate acyltransferase
   acyl-CoA [lipid particle] + glycerol 3-phosphate [lipid particle] + 10.9063 prot_Q6CDI7 [cytoplasm] → coenzyme A [lipid particle] + 1-acyl-sn-glycerol 3-phosphate [lipid particle]
   Genes: YALI0C00209g

11. extracellular tributyrin hydrolysis
   tributyrin [extracellular] + H2O [extracellular] + 0.136991 prot_Q6C3H5 [cytoplasm] + 0.103758 prot_Q6C7Y1 [cytoplasm] → butyrate [extracellular] + dibutyrin [extracellular]
   Genes: YALI0E34793g and YALI0D24431g

12. extracellular dibutyrin hydrolysis
   dibutyrin [extracellular] + H2O [extracellular] + 2.99037 prot_F2Z685 [cytoplasm] → butyrate [extracellular] + monobutyrate [extracellular]
   Genes: YALI0A20350g

13. extracellular monobutyrate hydrolysis
   monobutyrate [extracellular] + H2O [extracellular] + 0.000652945 prot_F2Z685 [cytoplasm] → glycerol [extracellular] + butyrate [extracellular]
   Genes: YALI0A20350g

14. triacylglycerol lipase
   H2O [lipid particle] + triglyceride [lipid particle] + 0.00134603 prot_Q6C8R8 [cytoplasm] → H+_p+1 [lipid particle] + fatty acid [lipid particle] + diglyceride [lipid particle]
   Genes: YALI0D17534g

15. DAG lipase, lipid particle
   H2O [lipid particle] + diglyceride [lipid particle] + 0.00166605 prot_Q6C8W4 [cytoplasm] → H+_p+1 [lipid particle] + fatty acid [lipid particle] + 1-monoglyceride [lipid particle]
   Genes: YALI0D16379g

16. MAG lipase
   H2O [lipid particle] + 1-monoglyceride [lipid particle] + 3.69392 prot_Q6CBY1 [cytoplasm] → H+_p+1 [lipid particle] + glycerol [lipid particle] + fatty acid [lipid particle]
   Genes: YALI0C14520g

17. diacylglycerol acyltransferase
   diglyceride [lipid particle] + acyl-CoA [lipid particle] + 17.4484 prot_Q6C3R2 [cytoplasm] → triglyceride [lipid particle] + coenzyme A [lipid particle]
   Genes: YALI0E32769g

18. triacylglycerol lipase
   H2O [lipid particle] + triglyceride [lipid particle] + 0.00161707 prot_Q6C282 [cytoplasm] → H+_p+1 [lipid particle] + fatty acid [lipid particle] + diglyceride [lipid particle]
   Genes: YALI0F10010g

19. diacylglycerol acyltransferase
   diglyceride [lipid particle] + acyl-CoA [lipid particle] + 0.00345669 prot_Q6C9V5 [cytoplasm] → triglyceride [lipid particle] + coenzyme A [lipid particle]
   Genes: YALI0D07986g

20. alcohol dehydrogenase (glycerol, NADP)
   H+_p+1 + D-glyceraldehyde + NADPH + 2.71568 prot_Q6CGV3 → glycerol + NADP(+)  (cytoplasm)
   Genes: YALI0A15906g

21. glycerol dehydrogenase (NADP-dependent)
   glycerol + NADP(+) + 3.98346 prot_Q6CGV3 → H+_p+1 + NADPH + glycerone  (cytoplasm)
   Genes: YALI0A15906g Closed in the default model.

22. alcohol dehydrogenase (glycerol, NADP)
   H+_p+1 + D-glyceraldehyde + NADPH + 0.247413 prot_Q6C9X2 → glycerol + NADP(+)  (cytoplasm)
   Genes: YALI0D07634g

23. glycerol dehydrogenase (NADP-dependent)
   glycerol + NADP(+) + 0.229543 prot_Q6CFG7 → H+_p+1 + NADPH + glycerone  (cytoplasm)
   Genes: YALI0B07117g Closed in the default model.

24. alcohol dehydrogenase (glycerol, NADP)
   H+_p+1 + D-glyceraldehyde + NADPH + 0.26546 prot_Q6CFG7 → glycerol + NADP(+)  (cytoplasm)
   Genes: YALI0B07117g

25. glycerol dehydrogenase (NADP-dependent)
   glycerol + NADP(+) + 1.03707 prot_Q6CDR7 → H+_p+1 + NADPH + glycerone  (cytoplasm)
   Genes: YALI0B21780g Closed in the default model.

26. alcohol dehydrogenase (glycerol, NADP)
   H+_p+1 + D-glyceraldehyde + NADPH + 1.37583 prot_Q6CDR7 → glycerol + NADP(+)  (cytoplasm)
   Genes: YALI0B21780g

27. glycerol dehydrogenase (NADP-dependent)
   glycerol + NADP(+) + 0.0196516 prot_Q6CCI5 → H+_p+1 + NADPH + glycerone  (cytoplasm)
   Genes: YALI0C09119g Closed in the default model.

28. alcohol dehydrogenase (glycerol, NADP)
   H+_p+1 + D-glyceraldehyde + NADPH + 0.0230147 prot_Q6CCI5 → glycerol + NADP(+)  (cytoplasm)
   Genes: YALI0C09119g

29. glycerol dehydrogenase (NADP-dependent)
   glycerol + NADP(+) + 0.972356 prot_Q6CC16 → H+_p+1 + NADPH + glycerone  (cytoplasm)
   Genes: YALI0C13508g Closed in the default model.

30. alcohol dehydrogenase (glycerol, NADP)
   H+_p+1 + D-glyceraldehyde + NADPH + 1.42223 prot_Q6CC16 → glycerol + NADP(+)  (cytoplasm)
   Genes: YALI0C13508g

31. glycerol dehydrogenase (NADP-dependent)
   glycerol + NADP(+) + 2.39269 prot_Q6CAC3 → H+_p+1 + NADPH + glycerone  (cytoplasm)
   Genes: YALI0D04092g Closed in the default model.

32. alcohol dehydrogenase (glycerol, NADP)
   H+_p+1 + D-glyceraldehyde + NADPH + 2.2034 prot_Q6CAC3 → glycerol + NADP(+)  (cytoplasm)
   Genes: YALI0D04092g

33. glycerol dehydrogenase (NADP-dependent)
   glycerol + NADP(+) + 2.05419 prot_Q6C5G1 → H+_p+1 + NADPH + glycerone  (cytoplasm)
   Genes: YALI0E18348g Closed in the default model.

34. alcohol dehydrogenase (glycerol, NADP)
   H+_p+1 + D-glyceraldehyde + NADPH + 1.75611 prot_Q6C5G1 → glycerol + NADP(+)  (cytoplasm)
   Genes: YALI0E18348g

35. glycerol dehydrogenase (NADP-dependent)
   glycerol + NADP(+) + 0.116426 prot_Q6C2L0 → H+_p+1 + NADPH + glycerone  (cytoplasm)
   Genes: YALI0F06974g Closed in the default model.

36. alcohol dehydrogenase (glycerol, NADP)
   H+_p+1 + D-glyceraldehyde + NADPH + 0.118845 prot_Q6C2L0 → glycerol + NADP(+)  (cytoplasm)
   Genes: YALI0F06974g

37. glycerol dehydrogenase (NADP-dependent)
   glycerol + NADP(+) + 6.545 prot_Q6C177 → H+_p+1 + NADPH + glycerone  (cytoplasm)
   Genes: YALI0F18590g Closed in the default model.

38. alcohol dehydrogenase (glycerol, NADP)
   H+_p+1 + D-glyceraldehyde + NADPH + 3.99142 prot_Q6C177 → glycerol + NADP(+)  (cytoplasm)
   Genes: YALI0F18590g

39. glycerol kinase
   ATP + glycerol + 0.00909431 prot_Q6C3E1 → H+_p+1 + ADP + glycerol 3-phosphate  (cytoplasm)
   Genes: YALI0F00484g

40. dihydroxyacetone kinase
   ATP + glycerone + 7.64262 prot_Q6C2B3 → H+_p+1 + ADP + dihydroxyacetone phosphate  (cytoplasm)
   Genes: YALI0F09273g

41. dihydroxyacetone kinase
   ATP + glycerone + 0.389594 prot_Q6C564 → H+_p+1 + ADP + dihydroxyacetone phosphate  (cytoplasm)
   Genes: YALI0E20691g

Genes: YALI0D17534g, YALI0F10010g, YALI0A15906g, YALI0D07634g, YALI0B07117g, YALI0B21780g, YALI0C09119g, YALI0C13508g, YALI0D04092g, YALI0E18348g, YALI0F06974g, YALI0F18590g, YALI0E16797g, YALI0B14531g, YALI0D16379g, YALI0E31515g, YALI0C14520g, YALI0E32769g, YALI0D07986g, YALI0D27016g, YALI0F09273g, YALI0E20691g, YALI0F00484g, YALI0C00209g, YALI0E34793g, YALI0D24431g, YALI0A20350g

Subsystem: Glycerolipid metabolism